Steroid degradation - Microbacterium sp. SGAir0570
KEGG pathway mics00984
Organism: Microbacterium sp. SGAir0570 (Prokaryotes > Bacteria > Actinomycetota > Microbacterium)
Projected from a reference pathway through KEGG orthologs, so not all of it need apply to this organism.
Class: Metabolism > Xenobiotics biodegradation and metabolism

[Reactions]
3-[(3aS,4S,5R,7aS)-5-Hydroxy-7a-methyl-1-oxooctahydro-1H-inden-4-yl]-3-oxopropanoyl-CoA => Acetyl-CoA + (3aS,4S,5R,7aS)-5-Hydroxy-7a-methyl-1-oxooctahydro-1H-indene-4-carboxyl-CoA. 3-[(3aS,4S,5R,7aS)-5-Hydroxy-7a-methyl-1-oxooctahydro-1H-inden-4-yl]-3-oxopropanoyl-CoA + CoA <=> (3aS,4S,5R,7aS)-5-Hydroxy-7a-methyl-1-oxooctahydro-1H-indene-4-carboxyl-CoA + Acetyl-CoA (R13479, EC 2.3.1.16). Catalysed by acetyl-CoA acyltransferase: C1N74_06645.
9-Carboxy-6-methyl-3,7-dioxononanoyl-CoA => Acetyl-CoA + 7-Carboxy-4-methyl-5-oxoheptanoyl-CoA. 9-Carboxy-6-methyl-3,7-dioxononanoyl-CoA + CoA <=> 7-Carboxy-4-methyl-5-oxoheptanoyl-CoA + Acetyl-CoA (R13483, EC 2.3.1.16). Catalysed by acetyl-CoA acyltransferase: C1N74_06645.
3,24-Dioxocholest-4-en-26-oyl-CoA => Propanoyl-CoA + 3-Oxochol-4-en-24-oyl-CoA. 3,24-Dioxocholest-4-en-26-oyl-CoA + CoA <=> 3-Oxochol-4-en-24-oyl-CoA + Propanoyl-CoA (R13467, EC 2.3.1.16). Catalysed by acetyl-CoA acyltransferase: C1N74_06645.
3,22-Dioxochol-4-en-24-oyl-CoA => Acetyl-CoA + 3-Oxopregnene-20-carboxyl-CoA. 3,22-Dioxochol-4-en-24-oyl-CoA + CoA <=> 3-Oxopregnene-20-carboxyl-CoA + Acetyl-CoA (R13471, EC 2.3.1.16). Catalysed by acetyl-CoA acyltransferase: C1N74_06645.
